Biosynthesis of siderophore group nonribosomal peptides in Pseudomonas aeruginosa UCBPP-PA14
Subsystem of created_PA14_for_model_polisher (Linelili/Creation_Pipeline), a genome-scale metabolic model of Pseudomonas aeruginosa UCBPP-PA14. It holds 10 reactions and 18 genes.

1. L-ornithine 5-monooxygenase, EC 1.14.13.-
   NADPH + O2 + Ornithine => N5-hydroxy-L-ornithine + H2O + NADP  (cytosol)
   Genes: PA14_33810
   Note: *PY 04/17/14 Added for pyoverdine I synthesis (virulence factor). Implemented from Metacyc (https://bit.ly/2pd5GJV). Gene is also known as pvdA.

2. hydroxy-L-ornithine formylase
   N5-hydroxy-L-ornithine + 10-Formyltetrahydrofolate => N5-formyl-N5-hydroxy-L-ornithine + Tetrahydrofolate  (cytosol)
   Genes: PA14_33700
   Note: *PY 04/17/14 Added for pyoverdine I synthesis (virulence factor). Implemented from Metacyc (https://bit.ly/2pd5GJV). Gene is also known as pvdF.

3. ferribactin synthase complex
   2 N5-formyl-N5-hydroxy-L-ornithine + L-Glutamate + L-Lysine + L-Arginine + 2 L-Serine + L-Tyrosine + 2 L-Threonine + L-2,4-Diaminobutyrate => ferribactin + 12 H2O + 2 H+  (cytosol)
   Genes: PA14_33650 and PA14_33630 and PA14_33610 and PA14_33280
   Note: *PY 04/17/14 Added for pyoverdine I synthesis (virulence factor). Implemented from Metacyc (https://bit.ly/2MHmmm6). Genes are also known as pvdD, pvdJ, pvdI, and pvdL, respectively.The actual sequential steps are quite involved. Please see the Metacyc link for full details on what is currently known about pyoverdine synthesis.

4. maturation of pyoverdine I
   ferribactin + O2 => pyoverdine + H2O  (cytosol)
   Genes: PA14_33690
   Note: *JAB 01/20/15 - added gene; PY 04/17/14 Added for pyoverdine I synthesis (virulence factor). Implemented from Metacyc (https://bit.ly/2MHmmm6). Currently, the final maturation step of pyoverdine is unknown. It is however known to take place in the periplasmic space. For more details, see the Metacyc link.

5. isochorismatase, EC 3.3.2.1
   H2O + Isochorismate => Pyruvate + 2,3-Dihydroxy-2,3-dihydrobenzoate  (cytosol)
   Genes: PA14_39925 or PA14_09450

6. isochorismate pyruvate lyase, EC 4.2.99.21
   Isochorismate => Pyruvate + SALC  (cytosol)
   Genes: PA14_09220
   Evidence: PMID 7500944
   Note: *PY 04/17/14 Added for salycilate synthesis (virulence factor). Taken from SEED master list, but is essentially rJB00210 from Burk. Gene is also called pchB.

7. pyochelin synthase complex
   NADPH + S-Adenosyl-L-methionine + 2 L-Cysteine + SALC <=> 4 H2O + NADP + S-Adenosyl-homocysteine + Pyochelin  (cytosol)
   Genes: PA14_09240 and PA14_09270 and PA14_09280 and PA14_09290
   Note: *PY 04/17/14 Added for pyochelin synthesis (virulence factor). Implemented from Metacyc (https://bit.ly/2pdtwWb). Genes are also called pchD, pchE, pchF, and pchG, respectively. Please see the Metacyc link for what is currently known about pyochelin synthesis. Compound name for pyochelin taken from SEED master list.

8. Dha production from EPch-like siderophore synthase complex
   NADPH + S-Adenosyl-L-methionine + L-Cysteine + SALC <=> Dihydroaeruginoic acid + 4 H2O + NADP + S-Adenosyl-homocysteine  (cytosol)
   Genes: PA14_54910 and PA14_54930 and PA14_54940
   Note: *JAB 12/07/14 - second siderophore operon in PA14 highly similar to pyochelin operon in PAO1 and PA14, but final EPch synthesis prevented by mutations, resulting in high levels of Dha production - antifungal, antibacterial iron chelator; PY 04/17/14 Added for pyochelin synthesis (virulence factor). Implemented from Metacyc (https://bit.ly/2pflRqs). Genes are also called pchD, pchE, pchF, and pchG, respectively. Please see the Metacyc link for what is currently known about pyochelin synthesis. Compound name for pyochelin taken from SEED master list.

9. 2,3-dihydroxybenzoate adenylate synthase, EC 2.7.7.58
   ATP + H+ + 2,3-Dihydroxybenzoate <=> PPi + (2,3-Dihydroxybenzoyl)adenylate  (cytosol)

10. enterochelin synthase, EC 6.3.2.14
   3 (2,3-Dihydroxybenzoyl)adenylate + 3 (L-Seryl)adenylate <=> 6 AMP + 9 H+ + Enterobactin  (cytosol)
   Genes: PA14_49340